One subsystem of SRR9206214.asm1 (Gibbons-Lab/2021_microbiome_course_data), a genome-scale metabolic model of an organism or community that the file does not name: 4 reactions and 2 genes.
The model file names no subsystems; reactions are grouped by the subsystem or pathway that their identifiers have in BiGG, VMH, KEGG or MetaCyc, so a group may be only a fragment of its pathway.

1. Cadmium  Cd2  transport out via proton antiport  cytosolexternal
   Cadmium [cytosol] + H+ [periplasm] -> Cadmium [extracellular space] + H+ [cytosol]
   Genes: k141_37_5 and k141_88_77

2. Cadmium  Cd2  transport out via proton antiport  periplasmexternal
   Cadmium [periplasm] + H+ [periplasm] -> Cadmium [extracellular space] + H+ [cytosol]
   Genes: k141_37_5 and k141_88_77

3. Zinc  Zn2  transport out via proton antiport  cytosolexternal
   H+ [periplasm] + Zinc [cytosol] -> H+ [cytosol] + Zinc [extracellular space]
   Genes: k141_37_5 or (k141_37_5 and k141_88_77)

4. Zinc  Zn2  transport out via proton antiport  periplasmexternal
   H+ [periplasm] + Zinc [periplasm] -> H+ [cytosol] + Zinc [extracellular space]
   Genes: k141_37_5 or (k141_37_5 and k141_88_77)

Genes: k141_37_5, k141_88_77

Subsystem: Heavy Metal Tolerance